One subsystem of Path2Models BMID000000141372, a genome-scale metabolic model of Actinobacillus pleuropneumoniae serotype 5b (strain L20): 2 reactions and 1 gene.
The model assigns no subsystems; reactions are grouped by the KEGG pathway of their KEGG reaction, so a group may be only a fragment of its pathway. Arrows are two-way because the pipeline did not curate directions.

- H2O + MNXM9280 ⇌ N-acetyl-D-galactosamine + MNXM9325 in the intracellular. R07809_c (EC 3.2.1.52), encoded by APL_1096.
- H2O + MNXM7904 ⇌ N-acetyl-D-galactosamine + MNXM9325 in the intracellular. R07810_c (EC 3.2.1.52), encoded by APL_1096.

Subsystem: Glycosaminoglycan degradation